Pathway: RNA polymerase - Helicobacter pylori UM032
KEGG pathway hpyr03020
Organism: Helicobacter pylori UM032 (Prokaryotes > Bacteria > Campylobacterota > Helicobacter)
Projected from a reference pathway through KEGG orthologs, so not all of it need apply to this organism.
Class: Genetic Information Processing > Transcription

[Genes]
  K747_05035: DNA-directed RNA polymerase subunit beta/beta' [K13797; EC 2.7.7.6]
  K747_04555: DNA-directed RNA polymerase subunit alpha [K03040; EC 2.7.7.6]
  K747_08105: DNA-directed RNA polymerase subunit omega [K03060; EC 2.7.7.6]
